One subsystem of iCHOv1 (SBRG/bigg_models_data), a genome-scale metabolic model of an organism or community that the file does not name: 15 reactions and 13 genes.

- 2-Oxoglutarate + L-alanine ⇌ L-glutamate(1-) + pyruvate in the cytosol. L-alanine transaminase (EC 2.6.1.2), encoded by (100760506) or (100768176).
- Ammonium + ATP(4-) + L-glutamate(1-) → H+ + ADP(3-) + phosphate + L-glutamine in the cytosol. glutamine synthetase (EC 6.3.1.2), encoded by 100764163.
- H2O + L-glutamine → Ammonium + L-glutamate(1-) in the cytosol. glutaminase (EC 1.4.1.13, 1.4.7.1, 3.5.1.2), no gene assigned.
- H+ + L-glutamate(1-) → CO2 + 4-Aminobutanoate, GABA in the cytosol. Glutamate Decarboxylase (EC 4.1.1.15), encoded by (100765882) or (100757642).
- 2 ATP(4-) + Bicarbonate + Ammonium → 2 H+ + 2 ADP(3-) + phosphate + Carbamoyl phosphate in the mitochondrion. carbamoyl-phosphate synthase (ammonia) (mitochondria (EC 6.3.4.16, 6.3.5.5), encoded by 100760467.
- H2O + L-glutamine → L-glutamate(1-) + Ammonium in the mitochondrion. glutaminase (mitochondrial) (EC 1.4.1.13, 1.4.7.1, 3.5.1.2), encoded by (100689202) or (100774486).
- 2-Oxoglutarate + 4-Aminobutanoate, GABA ⇌ L-glutamate(1-) + Succinic semialdehyde in the mitochondrion. 4-aminobutyrate transaminase, reversible (mitochondrial) (EC 2.6.1.19), encoded by 100765485.
- H2O + NAD(1-) + L-glutamate(1-) ⇌ H+ + NADH(2-) + 2-Oxoglutarate + Ammonium in the mitochondrion. glutamate dehydrogenase (NAD) (mitochondrial), encoded by 100759948.
- H2O + NADP(-3) + L-glutamate(1-) ⇌ H+ + NADPH(-4) + 2-Oxoglutarate + Ammonium in the mitochondrion. glutamate dehydrogenase (NADP), mitochondrial (EC 1.4.1.13, 1.4.1.3, 1.4.1.4), encoded by 100759948.
- H+ + NADPH(-4) + Oxidized glutathione → NADP(-3) + 2 Reduced glutathione in the mitochondrion. glutathione oxidoreductase (EC 1.8.1.7), encoded by 100757970.
- H2O + NADP(-3) + Succinic semialdehyde ⇌ 2 H+ + NADPH(-4) + Succinate in the mitochondrion. Succinate-semialdehyde:NADP+ oxidoreductase Glutamate metabolism / Tyrosine metabolism / Butanoate metabolism EC:1.2.1.16 (EC 1.2.1.79), no gene assigned.
- H2O + NADP(-3) + 4-Aminobutanal ⇌ 2 H+ + NADPH(-4) + 4-Aminobutanoate, GABA in the mitochondrion. 4-Aminobutyraldehyde:NAD+ oxidoreductase Urea cycle and metabolism of amino groups EC:1.2.1.3, no gene assigned.
- H2O + NAD(1-) + Succinic semialdehyde ⇌ 2 H+ + NADH(2-) + Succinate in the mitochondrion. succinate-semialdehyde dehydrogenase (NAD) reversible (mitochondrial) (EC 1.2.1.16, 1.2.1.24), encoded by 100764462.
- H+ + NADPH(-4) + Oxidized glutathione → NADP(-3) + 2 Reduced glutathione in the cytosol. glutathione oxidoreductase, encoded by 100757970.
- 2 H2O + NAD(1-) + 1-Pyrroline-5-carboxylate → H+ + NADH(2-) + L-glutamate(1-) in the mitochondrion. 1-pyrroline-5-carboxylate dehydrogenase, mitochondrial (EC 1.2.1.88, 1.5.1.12), encoded by 100764994.

Subsystem: GLUTAMATE METABOLISM